Pathway: Fatty acid biosynthesis - Bacillus sp. KH172YL63
KEGG pathway back00061
Organism: Bacillus sp. KH172YL63 (Prokaryotes > Bacteria > Bacilli > Bacillus)
Projected from a reference pathway through KEGG orthologs, so not all of it need apply to this organism.
Only part of this genome's gene assignments is listed here.
Class: Metabolism > Lipid metabolism

Reactions
Acetyl-[acyl-carrier protein] + Malonyl-[acyl-carrier protein] => Acetoacetyl-[acp]. Acetyl-[acyl-carrier protein] + Malonyl-[acyl-carrier protein] <=> Acetoacetyl-[acp] + CO2 + Acyl-carrier protein (R04355, EC 2.3.1.179). Catalysed by 3-oxoacyl-[acyl-carrier-protein] synthase II: fabF (KH172YL63_11640).
But-2-enoyl-[acyl-carrier protein] <=> Butyryl-[acp]. Butyryl-[acp] + NAD+ <=> But-2-enoyl-[acyl-carrier protein] + NADH + H+ (R04429, EC 1.3.1.9). Catalysed by enoyl-[acyl-carrier protein] reductase I: fabI (KH172YL63_11940).
But-2-enoyl-[acyl-carrier protein] <=> Butyryl-[acp]. Butyryl-[acp] + NADP+ <=> But-2-enoyl-[acyl-carrier protein] + NADPH + H+ (R04430, EC 1.3.1.10). Catalysed by enoyl-[acyl-carrier protein] reductase I: fabI.
Butyryl-[acp] + Malonyl-[acyl-carrier protein] => 3-Oxohexanoyl-[acp]. Butyryl-[acp] + Malonyl-[acyl-carrier protein] <=> 3-Oxohexanoyl-[acp] + CO2 + Acyl-carrier protein (R04952, EC 2.3.1.179). Catalysed by 3-oxoacyl-[acyl-carrier-protein] synthase II: fabF.
trans-Hex-2-enoyl-[acp] <=> Hexanoyl-[acp]. Hexanoyl-[acp] + NAD+ <=> trans-Hex-2-enoyl-[acp] + NADH + H+ (R04955, EC 1.3.1.9). Catalysed by enoyl-[acyl-carrier protein] reductase I: fabI.
trans-Hex-2-enoyl-[acp] <=> Hexanoyl-[acp]. Hexanoyl-[acp] + NADP+ <=> trans-Hex-2-enoyl-[acp] + NADPH + H+ (R04956, EC 1.3.1.10). Catalysed by enoyl-[acyl-carrier protein] reductase I: fabI.
Hexanoyl-[acp] + Malonyl-[acyl-carrier protein] => 3-Oxooctanoyl-[acp]. Hexanoyl-[acp] + Malonyl-[acyl-carrier protein] <=> 3-Oxooctanoyl-[acp] + CO2 + Acyl-carrier protein (R04957, EC 2.3.1.179). Catalysed by 3-oxoacyl-[acyl-carrier-protein] synthase II: fabF.
trans-Oct-2-enoyl-[acp] <=> Octanoyl-[acp]. Octanoyl-[acp] + NAD+ <=> trans-Oct-2-enoyl-[acp] + NADH + H+ (R04958, EC 1.3.1.9). Catalysed by enoyl-[acyl-carrier protein] reductase I: fabI.
trans-Oct-2-enoyl-[acp] <=> Octanoyl-[acp]. Octanoyl-[acp] + NADP+ <=> trans-Oct-2-enoyl-[acp] + NADPH + H+ (R04959, EC 1.3.1.10). Catalysed by enoyl-[acyl-carrier protein] reductase I: fabI.
Octanoyl-[acp] + Malonyl-[acyl-carrier protein] => 3-Oxodecanoyl-[acp]. Octanoyl-[acp] + Malonyl-[acyl-carrier protein] <=> 3-Oxodecanoyl-[acp] + CO2 + Acyl-carrier protein (R04960, EC 2.3.1.179). Catalysed by 3-oxoacyl-[acyl-carrier-protein] synthase II: fabF.
trans-Dec-2-enoyl-[acp] <=> Decanoyl-[acp]. Decanoyl-[acp] + NAD+ <=> trans-Dec-2-enoyl-[acp] + NADH + H+ (R04961, EC 1.3.1.9). Catalysed by enoyl-[acyl-carrier protein] reductase I: fabI.
trans-Dec-2-enoyl-[acp] <=> Decanoyl-[acp]. Decanoyl-[acp] + NADP+ <=> trans-Dec-2-enoyl-[acp] + NADPH + H+ (R04962, EC 1.3.1.10). Catalysed by enoyl-[acyl-carrier protein] reductase I: fabI.
Decanoyl-[acp] + Malonyl-[acyl-carrier protein] => 3-Oxododecanoyl-[acp]. Decanoyl-[acp] + Malonyl-[acyl-carrier protein] <=> 3-Oxododecanoyl-[acp] + CO2 + Acyl-carrier protein (R04963, EC 2.3.1.179). Catalysed by 3-oxoacyl-[acyl-carrier-protein] synthase II: fabF.
trans-Dodec-2-enoyl-[acp] <=> Dodecanoyl-[acyl-carrier protein]. Dodecanoyl-[acyl-carrier protein] + NAD+ <=> trans-Dodec-2-enoyl-[acp] + NADH + H+ (R04724, EC 1.3.1.9). Catalysed by enoyl-[acyl-carrier protein] reductase I: fabI.
trans-Dodec-2-enoyl-[acp] <=> Dodecanoyl-[acyl-carrier protein]. Dodecanoyl-[acyl-carrier protein] + NADP+ <=> trans-Dodec-2-enoyl-[acp] + NADPH + H+ (R04725, EC 1.3.1.10). Catalysed by enoyl-[acyl-carrier protein] reductase I: fabI.
Dodecanoyl-[acyl-carrier protein] + Malonyl-[acyl-carrier protein] => 3-Oxotetradecanoyl-[acp]. Dodecanoyl-[acyl-carrier protein] + Malonyl-[acyl-carrier protein] <=> 3-Oxotetradecanoyl-[acp] + CO2 + Acyl-carrier protein (R04726, EC 2.3.1.179). Catalysed by 3-oxoacyl-[acyl-carrier-protein] synthase II: fabF.
trans-Tetradec-2-enoyl-[acp] <=> Tetradecanoyl-[acp]. Tetradecanoyl-[acp] + NAD+ <=> trans-Tetradec-2-enoyl-[acp] + NADH + H+ (R04966, EC 1.3.1.9). Catalysed by enoyl-[acyl-carrier protein] reductase I: fabI.
trans-Tetradec-2-enoyl-[acp] <=> Tetradecanoyl-[acp]. Tetradecanoyl-[acp] + NADP+ <=> trans-Tetradec-2-enoyl-[acp] + NADPH + H+ (R04967, EC 1.3.1.10). Catalysed by enoyl-[acyl-carrier protein] reductase I: fabI.
Tetradecanoyl-[acp] + Malonyl-[acyl-carrier protein] => 3-Oxohexadecanoyl-[acp]. Tetradecanoyl-[acp] + Malonyl-[acyl-carrier protein] <=> 3-Oxohexadecanoyl-[acp] + CO2 + Acyl-carrier protein (R04968, EC 2.3.1.179). Catalysed by 3-oxoacyl-[acyl-carrier-protein] synthase II: fabF.
trans-Hexadec-2-enoyl-[acp] <=> Hexadecanoyl-[acp]. Hexadecanoyl-[acp] + NAD+ <=> trans-Hexadec-2-enoyl-[acp] + NADH + H+ (R04969, EC 1.3.1.9). Catalysed by enoyl-[acyl-carrier protein] reductase I: fabI.
trans-Hexadec-2-enoyl-[acp] <=> Hexadecanoyl-[acp]. Hexadecanoyl-[acp] + NADP+ <=> trans-Hexadec-2-enoyl-[acp] + NADPH + H+ (R04970, EC 1.3.1.10). Catalysed by enoyl-[acyl-carrier protein] reductase I: fabI.
Acetyl-CoA <=> Malonyl-CoA. ATP + Acetyl-CoA + HCO3- <=> ADP + Orthophosphate + Malonyl-CoA (R00742, EC 6.4.1.2). Catalysed by acetyl-CoA carboxylase, biotin carboxylase subunit: accC (KH172YL63_28220).
Acetyl-CoA + Malonyl-[acyl-carrier protein] => Acetoacetyl-[acp]. Acetyl-CoA + Malonyl-[acyl-carrier protein] <=> Acetoacetyl-[acp] + CoA + CO2 (R10707, EC 2.3.1.180). Catalysed by 3-oxoacyl-[acyl-carrier-protein] synthase III: fabHA (KH172YL63_11630).
Acyl-[acyl-carrier protein] + Malonyl-[acyl-carrier protein] => 3-Oxoacyl-[acyl-carrier protein]. Acyl-[acyl-carrier protein] + Malonyl-[acyl-carrier protein] <=> 3-Oxoacyl-[acyl-carrier protein] + CO2 + Acyl-carrier protein (R02768, EC 2.3.1.179). Catalysed by 3-oxoacyl-[acyl-carrier-protein] synthase II: fabF.
trans-2,3-Dehydroacyl-[acyl-carrier protein] <=> Acyl-[acyl-carrier protein]. Acyl-[acyl-carrier protein] + NAD+ <=> trans-2,3-Dehydroacyl-[acyl-carrier protein] + NADH + H+ (R01403, EC 1.3.1.9). Catalysed by enoyl-[acyl-carrier protein] reductase I: fabI.
trans-2,3-Dehydroacyl-[acyl-carrier protein] <=> Acyl-[acyl-carrier protein]. Acyl-[acyl-carrier protein] + NADP+ <=> trans-2,3-Dehydroacyl-[acyl-carrier protein] + NADPH + H+ (R01404, EC 1.3.1.10). Catalysed by enoyl-[acyl-carrier protein] reductase I: fabI.
Hexadecanoyl-[acp] + Malonyl-[acyl-carrier protein] => 3-Oxostearoyl-[acp]. Hexadecanoyl-[acp] + Malonyl-[acyl-carrier protein] <=> 3-Oxostearoyl-[acp] + Acyl-carrier protein + CO2 (R07762, EC 2.3.1.179). Catalysed by 3-oxoacyl-[acyl-carrier-protein] synthase II: fabF.
(2E)-Octadecenoyl-[acp] <=> Octadecanoyl-[acyl-carrier protein]. (2E)-Octadecenoyl-[acp] + NADH + H+ <=> Octadecanoyl-[acyl-carrier protein] + NAD+ (R07765, EC 1.3.1.9). Catalysed by enoyl-[acyl-carrier protein] reductase I: fabI.
